lipid IVA biosynthesis (P. gingivalis) in Brevundimonas naejangsanensis
Subsystem of Brevundimonas-naejangsanensis (paromita98/RECONSTRUCTION-OF-GENOME-SCALE-METABOLIC-MODEL), a genome-scale metabolic model of Brevundimonas naejangsanensis. It holds 6 reactions and 7 genes.

1. (R)-3-Hydroxytetradecanoly-[acyl-carrier-protein]:UDP-N-acetyl-glucosamine 3-O-(3-hydroxytetradecanoyl)transferase (rxn06729_c0), EC 2.3.1.129
   UDP-N-acetylglucosamine + HMA → UDP-3-O-(beta-hydroxymyristoyl)-N-acetylglucosamine + ACP  (cytosol)
   Genes: NZ_CP032707_1_2844857_2844126 or NZ_CP032707_1_2863041_2862256

2. UDP-3-O-[(3R)-3-hydroxymyristoyl]-N-acetylglucosamine amidohydrolase (rxn03146_c0), EC 3.5.1.108
   H2O + UDP-3-O-(beta-hydroxymyristoyl)-N-acetylglucosamine ⇌ Acetate + UDP-3-O-(beta-hydroxymyristoyl)-D-glucosamine  (cytosol)
   Genes: NZ_CP032707_1_344523_343684

3. (3R)-3-hydroxymyristoyl-[acyl-carrier protein]:UDP-3-O-[(3R)-3-hydroxymyristoyl]-alpha-D-glucosamine N-acetyltransferase (rxn06723_c0), EC 2.3.1.191
   UDP-3-O-(beta-hydroxymyristoyl)-D-glucosamine + HMA → H+ + UDP-2,3-bis(3-hydroxytetradecanoyl)glucosamine + ACP  (cytosol)
   Genes: NZ_CP032707_1_2846378_2845365 or NZ_CP032707_1_2864509_2863496

4. UDP-2,3-bis[(3R)-3-hydroxymyristoyl]-alpha-D-glucosamine 2,3-bis[(3R)-3-hydroxymyristoyl]-beta-D-glucosaminyl 1-phosphate phosphohydrolase (rxn03130_c0), EC 3.6.1.54
   H2O + UDP-2,3-bis(3-hydroxytetradecanoyl)glucosamine → 2 H+ + UMP + Lipid X  (cytosol)
   Genes: NZ_CP032707_1_2844102_2843284 or NZ_CP032707_1_2862232_2861414

5. UDP-2,3-bis(3-hydroxytetradecanoyl)glucosamine:2,3-bis-(3-hydroxytetradecanoyl)-alpha-D-glucosaminyl-1-phosphate 2,3-bis(3-hydroxytetradecanoyl)-glucosaminyltransferase (rxn03159_c0), EC 2.4.1.182
   UDP-2,3-bis(3-hydroxytetradecanoyl)glucosamine + Lipid X ⇌ UDP + Lipid A disaccharide  (cytosol)

6. ATP:2,3,2',3'-tetrakis(3-hydroxytetradecanoyl)-D-glucosaminyl-beta-D-1,6-glucosaminyl-alpha-phosphate 4-O'-phosphotransferase (rxn03181_c0), EC 2.7.1.130
   ATP + Lipid A disaccharide → H+ + ADP + Lipid IV(A)  (cytosol)